MetaCyc:trans-zeatin biosynthesis in an organism or community that the file does not name
Subsystem of Model Exported from COBRA Toolbox (emilpaulitz/PCM), a genome-scale metabolic model of an organism or community that the file does not name. It holds 3 reactions and 1 gene.

- Adenosine 5-monophosphate + 2 H+, proton + Dimethylallyl_diphosphate + 0.44695 prot_standard → Diphosphate, Pyrophosphate + N6-Prenyladenosine 5'-phosphate in the chloroplast. 2-isopentenyl-diphosphate:AMP delta2-isopentenyltransferase (EC 2.5.1.27), no gene assigned. Rhea 15285, 15286; KEGG R04038; MetaNetX MNXR108610.
- Adenosine 5-triphosphate + 4 H+, proton + Dimethylallyl_diphosphate + 0.974479 prot_G00281 → Diphosphate, Pyrophosphate + N6-Prenyladenosine 5'-triphosphate in the chloroplast. dimethylallyl-diphosphate:ATP dimethylallyltransferase (EC 2.5.1.112), encoded by ATIshikawa_1G33140. Rhea 36331, 36332; KEGG R08051; MetaNetX MNXR111632.
- Adenosine 5-diphosphate + 3 H+, proton + Dimethylallyl_diphosphate + 0.910189 prot_G00281 → Diphosphate, Pyrophosphate + N6-Prenyladenosine 5'-diphosphate in the chloroplast. dimethylallyl-diphosphate:ADP dimethylallyltransferase (EC 2.5.1.112), encoded by ATIshikawa_1G33140. Rhea 36327, 36328; KEGG R08052; MetaNetX MNXR111633.